One subsystem of Lachnobacterium_bovis_C6A12_[LacbovC6A12_FD]-draft (thh32/MiMiC2), a genome-scale metabolic model of Lachnobacterium bovis C6A12: 14 reactions and 1 gene.

1. cellobiose glucohydrolase, EC 3.2.1.21
   H2O + CELB -> 2 beta-D-Glucose  (cytosol)
   Genes: scaffold00002_129193_130548

2. cellobiose glucohydrolase, EC 3.2.1.21
   H2O + CELB -> 2 D-Glucose  (cytosol)
   Genes: scaffold00002_129193_130548

3. beta-glucosidase (methyl-alpha-D-glucoside), EC 3.2.1.21
   H2O + alpha-Methyl-D-glucoside <-> D-Glucose + Methanol  (cytosol)
   Genes: scaffold00002_129193_130548

4. beta-glucosidase, EC 3.2.1.21
   H2O + beta-Methylglucoside <-> D-Glucose + Methanol  (cytosol)
   Genes: scaffold00002_129193_130548

5. beta-D-Glucosyl-2-coumarinate glucohydrolase, EC 3.2.1.21
   H2O + beta-D-Glucosyl-2-coumarinate -> D-Glucose + 2-Coumarinate  (cytosol)
   Genes: scaffold00002_129193_130548

6. D-Glucoside glucohydrolase, EC 3.2.1.21
   H2O + D-Glucoside -> D-Glucose + ROH  (cytosol)
   Genes: scaffold00002_129193_130548

7. Cyanoglycoside glucohydrolase, EC 3.2.1.21
   H2O + Cyanoglycoside -> D-Glucose + Cyanohydrin  (cytosol)
   Genes: scaffold00002_129193_130548
   KEGG R04949; MetaNetX MNXR109242

8. cellobiose glucohydrolase, EC 3.2.1.21
   H2O + beta-Cellobiose -> 2 beta-D-Glucose  (cytosol)
   Genes: scaffold00002_129193_130548

9. cellobiose glucohydrolase, EC 3.2.1.21
   H2O + alpha-Cellobiose -> 2 ALPHA-D-GLUCOSE  (cytosol)
   Genes: scaffold00002_129193_130548

10. Cyanoglycoside glucohydrolase, EC 3.2.1.21
   H2O + Cyanoglycoside -> beta-D-Glucose + Cyanohydrin  (cytosol)
   Genes: scaffold00002_129193_130548

11. Cyanoglycoside glucohydrolase, EC 3.2.1.21
   H2O + Cyanoglycoside -> Cyanohydrin + ALPHA-D-GLUCOSE  (cytosol)
   Genes: scaffold00002_129193_130548

12. beta-D-Glucosyl-2-coumarinate glucohydrolase, EC 3.2.1.21
   H2O + beta-D-Glucosyl-2-coumarinate -> beta-D-Glucose + 2-Coumarinate  (cytosol)
   Genes: scaffold00002_129193_130548

13. beta-D-Glucosyl-2-coumarinate glucohydrolase, EC 3.2.1.21
   H2O + beta-D-Glucosyl-2-coumarinate -> 2-Coumarinate + ALPHA-D-GLUCOSE  (cytosol)
   Genes: scaffold00002_129193_130548

14. 1,4-beta-D-Glucan glucohydrolase, EC 3.2.1.21
   H2O + Cellulose -> beta-D-Glucose  (cytosol)
   Genes: scaffold00002_129193_130548

Subsystem: linustatin bioactivation